De Novo Triacylglycerol Biosynthesis TG(18:1(11Z)/18:3(9Z,12Z,15Z)/18:4(6Z,9Z,12Z,15Z)) (SMP0066184, PW067194)

Organism: Mus musculus
Category: Metabolic

Summary:
A triglyceride (TG, triacylglycerol, TAG, or triacylglyceride) is an ester derived from glycerol and three fatty acids. Triglycerides are the main constituents of body fat in humans and other animals, as well as vegetable fat. They are also present in the blood to enable the bidirectional transference of adipose fat and blood glucose from the liver, and are a major component of human skin oils (Wikipedia). De novo biosynthesis of triglycerides is also known as the phosphatidic acid pathway, and it is mainly associated with the liver and adipose tissue. All membrane-localized enzymes are coloured dark green in the image. First, dihydroxyacetone phosphate (or glycerone phosphate) from glycolysis is used by the cytosolic enzyme glycerol-3-phosphate dehydrogenase [NAD(+)] to synthesize sn-glycerol 3-phosphate. Second, the mitochondrial outer membrane enzyme glycerol-3-phosphate acyltransferase esterifies an acyl-group to the sn-1 position of sn-glycerol 3-phosphate to form 1-acyl-sn-glycerol 3-phosphate (lysophosphatidic acid or LPA). The next three steps are localized to the endoplasmic reticulum membrane. The enzyme 1-acyl-sn-glycerol-3-phosphate acyltransferase converts LPA into phosphatidic acid (1,2-diacyl-sn-glycerol 3-phosphate) by esterifying an acyl-group to the sn-2 position of the glycerol backbone. Next, magnesium-dependent phosphatidate phosphatase catalyzes the conversion of phosphatidic acid into diacylglycerol. Last, the enzyme diacylglycerol O-acyltransferase synthesizes triacylglycerol from diacylglycerol and a fatty acyl-CoA.

Reactions:
1. NADH + Dihydroxyacetone phosphate + Hydrogen Ion => NAD + Glycerol 3-phosphate; enzyme: Glycerol-3-phosphate dehydrogenase [NAD(+)], cytoplasmic (Gpd1)
2. Glycerol 3-phosphate + cis-Vaccenoyl-CoA => Coenzyme A + LPA(18:1(11Z)/0:0); enzyme: Glycerol-3-phosphate acyltransferase 1, mitochondrial (Gpam)
3. Transport: LPA(18:1(11Z)/0:0) [Mitochondrial Outer Membrane] => LPA(18:1(11Z)/0:0) [Endoplasmic Reticulum Membrane]
4. alpha-Linolenoyl-CoA + LPA(18:1(11Z)/0:0) => Coenzyme A + PA(18:1(11Z)/18:3(9Z,12Z,15Z)); enzyme: 1-acyl-sn-glycerol-3-phosphate acyltransferase beta (Agpat2)
5. Water + PA(18:1(11Z)/18:3(9Z,12Z,15Z)) => DG(18:1(11Z)/18:3(9Z,12Z,15Z)/0:0) + Phosphate; enzyme: Phosphatidate phosphatase LPIN1 (Lpin1)
6. DG(18:1(11Z)/18:3(9Z,12Z,15Z)/0:0) + Stearidonoyl-CoA => Coenzyme A + TG(18:1(11Z)/18:3(9Z,12Z,15Z)/18:4(6Z,9Z,12Z,15Z)); enzyme: Diacylglycerol O-acyltransferase 1 (Dgat1)

Linked pathways:
Glycolysis via Dihydroxyacetone phosphate

Proteins:
Diacylglycerol O-acyltransferase 1 (Dgat1, Q9Z2A7); Glycerol-3-phosphate acyltransferase 1, mitochondrial (Gpam, Q61586); Phosphatidate phosphatase LPIN1 (Lpin1, Q91ZP3); 1-acyl-sn-glycerol-3-phosphate acyltransferase beta (Agpat2, Q8K3K7); Glycerol-3-phosphate dehydrogenase [NAD(+)], cytoplasmic (Gpd1, P13707)

Metabolites:
Coenzyme A; DG(18:1(11Z)/18:3(9Z,12Z,15Z)/0:0); Dihydroxyacetone phosphate; Glycerol 3-phosphate; Hydrogen Ion; LPA(18:1(11Z)/0:0); NAD; NADH; PA(18:1(11Z)/18:3(9Z,12Z,15Z)); Phosphate; Stearidonoyl-CoA; TG(18:1(11Z)/18:3(9Z,12Z,15Z)/18:4(6Z,9Z,12Z,15Z)); Water; alpha-Linolenoyl-CoA; cis-Vaccenoyl-CoA